Vitamin B6 metabolism in Haemophilus influenzae (strain PittEE)
Subsystem of Path2Models BMID000000142048, a genome-scale metabolic model of Haemophilus influenzae (strain PittEE). It holds 19 reactions and 12 genes.
The model assigns no subsystems; reactions are grouped by the KEGG pathway of their KEGG reaction, so a group may be only a fragment of its pathway. Arrows are two-way because the pipeline did not curate directions.

reaction | equation | compartment | EC | gene rule | PMID
MNXR4532_i: Pyridoxamine-5'-phosphate:oxygen oxidoreductase (deaminating) | H2O + pyridoxamine 5'-phosphate(1-) + dioxygen <-> NH4(+) + pyridoxal 5'-phosphate + hydrogen peroxide | intracellular | 1.4.3.5 | CGSHiEE_07725 or MetaCyc_GJDD_1426_MONOMER | -
MNXR14875_i: Pyridoxamine:oxygen oxidoreductase (deaminating) | H2O + dioxygen + pyridoxaminium(1+) <-> NH4(+) + hydrogen peroxide + pyridoxal | intracellular | 1.4.3.5 | CGSHiEE_07725 | -
MNXR4538_i: ATP:pyridoxal 5'-phosphotransferase | H(+) + pyridoxal 5'-phosphate + ADP <-> ATP + pyridoxal | intracellular | 2.7.1.35 | CGSHiEE_00970 or MetaCyc_GJDD_182_MONOMER or MetaCyc_GJDD_183_MONOMER | -
MNXR4540_i: Pyridoxine:oxygen oxidoreductase (deaminating) | dioxygen + pyridoxine <-> hydrogen peroxide + pyridoxal | intracellular | 1.1.3.12, 1.4.3.5 | CGSHiEE_07725 | -
MNXR6914_i: Pyridoxine:NADP+ 4-oxidoreductase | H(+) + pyridoxal + NADPH <-> pyridoxine + NADP(+) | intracellular | 1.1.1.65 | CGSHiEE_07725 | -
MNXR4539_i: ATP:pyridoxine 5'-phosphotransferase | H(+) + pyridoxine 5'-phosphate(2-) + ADP <-> ATP + pyridoxine | intracellular | 2.7.1.-, 2.7.1.35 | CGSHiEE_00970 | -
MNXR4141_i: pyridoxine-5'-phosphate phosphohydrolase | H2O + pyridoxine 5'-phosphate(2-) <-> pyridoxine + phosphate | intracellular | 3.1.3.74 | CGSHiEE_00970 | -
MNXR4543_i: pyridoxal-5'-phosphate phosphohydrolase | pyridoxal + phosphate <-> pyridoxal 5'-phosphate + H2O | intracellular | 3.1.3.74 | CGSHiEE_00970 | -
MNXR60414_i: Pyridoxal 5-phosphate synthase | H(+) + pyridoxal 5'-phosphate + 3 H2O + L-glutamate + phosphate <-> D-ribulose 5-phosphate(2-) + L-glutamine zwitterion + D-glyceraldehyde 3-phosphate | intracellular | 4.3.3.6 | CGSHiEE_03815 or CGSHiEE_03820 | -
MNXR4138_i: Pyridoxine 5-phosphate:oxygen oxidoreductase | dioxygen + pyridoxine 5'-phosphate(2-) <-> pyridoxal 5'-phosphate + hydrogen peroxide | intracellular | 1.4.3.5 | CGSHiEE_07725 or MetaCyc_GJDD_1426_MONOMER | -
MNXR4534_i: ATP:pyridoxal 5'-phosphotransferase | H(+) + pyridoxamine 5'-phosphate(1-) + ADP <-> ATP + pyridoxaminium(1+) | intracellular | 2.7.1.35 | CGSHiEE_00970 or MetaCyc_GJDD_182_MONOMER or MetaCyc_GJDD_183_MONOMER | -
MNXR3064_i: pyridoxamine-5'-phosphate phosphohydrolase | H2O + pyridoxamine 5'-phosphate(1-) <-> pyridoxaminium(1+) + phosphate | intracellular | 3.1.3.74 | CGSHiEE_00970 | -
MNXR60406_i: R07406 | 2 H(+) + (2S)-2-amino-3-oxo-4-(phosphonatooxy)butanoate <-> 3-ammonio-2-oxopropyl phosphate(1-) + CO(2) | intracellular | 1.1.1.262 | - | -
MNXR8716_i: pyridoxine 5'-phosphate synthase | H(+) + 2 H2O + pyridoxine 5'-phosphate(2-) + phosphate <-> 3-ammonio-2-oxopropyl phosphate(1-) + 1-deoxy-D-xylulose 5-phosphate(2-) | intracellular | 2.6.99.2 | - | -
MNXR239_i: O-Phospho-4-hydroxy-L-threonine phospho-lyase (adding water) | H2O + 4-(phosphonooxy)-L-threonine <-> 4-hydroxy-L-threonine + phosphate | intracellular | 4.2.3.1 | CGSHiEE_02850 | -
MNXR32039_i: O-Phospho-4-hydroxy-L-threonine:2-oxoglutarate aminotransferase | 2-oxoglutarate + 4-(phosphonooxy)-L-threonine <-> (R)-3-hydroxy-2-oxo-4-(phosphonatoooxy)butanoate + L-glutamate | intracellular | 2.6.1.52 | CGSHiEE_06205 or MetaCyc_GJDD_1156_MONOMER | -
MNXR4160_i: 4-phospho-D-erythronate:NAD+ 2-oxidoreductase | H(+) + NADH(2-) + (R)-3-hydroxy-2-oxo-4-(phosphonatoooxy)butanoate <-> 4-O-phosphonato-D-erythronate(3-) + NAD(+) | intracellular | 1.1.1.290 | MetaCyc_GJDD_122_MONOMER | -
MNXR1822_i: D-erythrose 4-phosphate:NAD+ oxidoreductase | H2O + D-erythrose 4-phosphate(2-) + NAD(+) <-> 2 H(+) + NADH(2-) + 4-O-phosphonato-D-erythronate(3-) | intracellular | 1.2.1.72 | MetaCyc_GJDD_636_MONOMER | -
MNXR56517_i: NAD-dependent threonine 4-phosphate dehydrogenase | 2 H(+) + NADH(2-) + (2S)-2-amino-3-oxo-4-(phosphonatooxy)butanoate <-> 4-(phosphonooxy)-L-threonine + NAD(+) | intracellular | 1.1.1.262 | - | -

Genes: CGSHiEE_03815, CGSHiEE_03820, CGSHiEE_07725, MetaCyc_GJDD_1426_MONOMER, CGSHiEE_00970, MetaCyc_GJDD_182_MONOMER, MetaCyc_GJDD_183_MONOMER, CGSHiEE_02850, CGSHiEE_06205, MetaCyc_GJDD_1156_MONOMER, MetaCyc_GJDD_122_MONOMER, MetaCyc_GJDD_636_MONOMER